One subsystem of Path2Models BMID000000141874, a genome-scale metabolic model of Sphaerobacter thermophilus (strain DSM 20745 / S 6022): 15 reactions and 49 genes.
The model assigns no subsystems; reactions are grouped by the KEGG pathway of their KEGG reaction, so a group may be only a fragment of its pathway. Arrows are two-way because the pipeline did not curate directions.

- H2O + crotonoyl-CoA(4-) <=> (S)-3-hydroxybutanoyl-CoA(4-) in the intracellular. (S)-3-Hydroxybutanoyl-CoA hydro-lyase (EC 4.2.1.-, 4.2.1.116, 4.2.1.17, 4.2.1.55), encoded by Sthe_2576 or Sthe_0823 or MetaCyc_GHJN_2567_MONOMER or MetaCyc_GHJN_2631_MONOMER or MetaCyc_GHJN_2632_MONOMER or MetaCyc_GHJN_3065_MONOMER or MetaCyc_GHJN_735_MONOMER or MetaCyc_GHJN_839_MONOMER or MetaCyc_GHJN_1512_MONOMER or MetaCyc_GHJN_1818_MONOMER or MetaCyc_GHJN_1846_MONOMER.
- H(+) + NADH(2-) + acetoacetyl-CoA(4-) <=> (S)-3-hydroxybutanoyl-CoA(4-) + NAD(+) in the intracellular. (S)-3-Hydroxybutanoyl-CoA:NAD+ oxidoreductase (EC 1.1.1.157, 1.1.1.211, 1.1.1.35), encoded by Sthe_1473 or Sthe_2923 or Sthe_0255 or Sthe_1202.
- H(+) + acetoacetyl-CoA(4-) + NADPH <=> (S)-3-hydroxybutanoyl-CoA(4-) + NADP(+) in the intracellular. (S)-3-Hydroxybutanoyl-CoA:NADP+ oxidoreductase (EC 1.1.1.157, 1.1.1.35), encoded by Sthe_0255 or Sthe_1202 or Sthe_1473 or Sthe_2923.
- (R)-malate(2-) + NAD(+) <=> NADH(2-) + CO(2) + pyruvate in the intracellular. (R)-Malate:NAD+ oxidoreductase (decarboxylating) (EC 1.1.1.83), encoded by Sthe_3519.
- H(+) + 2 pyruvate <=> CO(2) + 2-acetyllactate in the intracellular. pyruvate:pyruvate acetaldehydetransferase (decarboxylating) (EC 2.2.1.6, 4.1.3.18), encoded by Sthe_0507 or Sthe_1009 or Sthe_1095 or Sthe_1556 or Sthe_1557 or Sthe_2054 or Sthe_2587 or Sthe_3515 or MetaCyc_GHJN_1596_MONOMER or MetaCyc_GHJN_1597_MONOMER.
- H(+) + CO(2) + reduced ferredoxin + acetyl-CoA(4-) <=> CoA + oxidized ferredoxin + pyruvate in the intracellular. pyruvate:ferredoxin 2-oxidoreductase (CoA-acetylating) (EC 1.2.7.-, 1.2.7.1), encoded by Sthe_0229 or Sthe_0230 or Sthe_1933 or Sthe_1934 or Sthe_1935 or Sthe_2121 or Sthe_3132 or Sthe_3133 or Sthe_3224 or Sthe_3225 or Sthe_3226 or Sthe_3478.
- 4-oxobutanoate + L-alanine zwitterion <=> 4-aminobutanoate + pyruvate in the intracellular. 4-aminobutyrate transaminase (pyruvate dependent) (EC 2.6.1.-, 2.6.1.96), encoded by Sthe_1639 or Sthe_2873.
- 4-oxobutanoate + L-glutamate <=> 4-aminobutanoate + 2-oxoglutarate in the intracellular. 4-aminobutanoate:2-oxoglutarate aminotransferase (EC 2.6.1.19), encoded by Sthe_1639 or Sthe_2873.
- CoA + pyruvate <=> acetyl-CoA(4-) + formate in the intracellular. Acetyl-CoA:formate C-acetyltransferase (EC 1.97.1.4, 2.3.1.54), encoded by Sthe_0229 or Sthe_0230 or Sthe_1933 or Sthe_1934 or Sthe_1935 or Sthe_2121 or Sthe_3132 or Sthe_3133 or Sthe_3224 or Sthe_3225 or Sthe_3226 or Sthe_3478.
- CoA + acetoacetyl-CoA(4-) <=> 2 acetyl-CoA(4-) in the intracellular. Acetyl-CoA:acetyl-CoA C-acetyltransferase (EC 2.3.1.16, 2.3.1.9), encoded by Sthe_0112.
- acetoacetate + acetyl-CoA(4-) <=> (3S)-3-hydroxy-3-methylglutaryl-CoA(5-) in the intracellular. (S)-3-hydroxy-3-methylglutaryl-CoA acetoacetate-lyase (acetyl-CoA-forming) (EC 4.1.3.4), encoded by Sthe_0007 or MetaCyc_GHJN_7_MONOMER.
- H(+) + 2-hydroxyglutarate(2-) + acetyl-CoA(4-) <=> acetate + 2-Hydroxyglutaryl-CoA in the intracellular. (E)-Glutaconate CoA-transferase (EC 2.8.3.12), encoded by Sthe_0605 or Sthe_0606.
- acetyl-CoA(4-) + butyrate <=> butanoyl-CoA + acetate in the intracellular. Butanoyl-CoA:acetate CoA-transferase (EC 2.8.3.8), no gene assigned.
- H2O + crotonoyl-CoA(4-) <=> (R)-3-hydroxybutanoyl-CoA(4-) in the intracellular. (3R)-3-Hydroxybutanoyl-CoA hydro-lyase (EC 1.1.1.36, 4.2.1.55), encoded by Sthe_0823.
- succinate(2-) + Ubiquinone <=> Ubiquinol + fumarate(2-) in the intracellular. Succinate:ubiquinone oxidoreductase (EC 1.3.5.1), encoded by Sthe_0996 or Sthe_0997 or Sthe_0998 or Sthe_0999.

Genes: Sthe_1473, Sthe_2923, Sthe_0255, Sthe_1202, Sthe_2576, Sthe_0823, MetaCyc_GHJN_2567_MONOMER, MetaCyc_GHJN_2631_MONOMER, MetaCyc_GHJN_2632_MONOMER, MetaCyc_GHJN_3065_MONOMER, MetaCyc_GHJN_735_MONOMER, MetaCyc_GHJN_839_MONOMER, MetaCyc_GHJN_1512_MONOMER, MetaCyc_GHJN_1818_MONOMER, MetaCyc_GHJN_1846_MONOMER, Sthe_0112, Sthe_0007, MetaCyc_GHJN_7_MONOMER, Sthe_1639, Sthe_2873, Sthe_0507, Sthe_1009, Sthe_1095, Sthe_1556, Sthe_1557, Sthe_2054, Sthe_2587, Sthe_3515, MetaCyc_GHJN_1596_MONOMER, MetaCyc_GHJN_1597_MONOMER, Sthe_3519, Sthe_0605, Sthe_0606, Sthe_0229, Sthe_0230, Sthe_1933, Sthe_1934, Sthe_1935, Sthe_2121, Sthe_3132, Sthe_3133, Sthe_3224, Sthe_3225, Sthe_3226, Sthe_3478, Sthe_0996, Sthe_0997, Sthe_0998, Sthe_0999

Subsystem: Butanoate metabolism